Fatty acid metabolism - Acinetobacter venetianus
KEGG pathway avz01212
Organism: Acinetobacter venetianus (Prokaryotes > Bacteria > other Gammaproteobacteria > Acinetobacter)
The steps and any description are KEGG's general ones. This genome's genes are matched to them by orthology.
Only part of this genome's gene assignments is listed here.
Class: Pathway map

Fatty acid biosynthesis, elongation (module M00083, complete in this genome):
1) Acetyl-[acyl-carrier protein] + Malonyl-[acyl-carrier protein] => Acetoacetyl-[acp]. Reaction R04355.
2) Acetoacetyl-[acp] => (3R)-3-Hydroxybutanoyl-[acyl-carrier protein]. (3R)-3-Hydroxybutanoyl-[acyl-carrier protein] + NADP+ <=> Acetoacetyl-[acp] + NADPH + H+ (R04533, EC 1.1.1.100). Catalysed by 3-oxoacyl-[acyl-carrier protein] reductase: HWI77_06480, fabG (HWI77_12945).
3) (3R)-3-Hydroxybutanoyl-[acyl-carrier protein] => But-2-enoyl-[acyl-carrier protein]. (3R)-3-Hydroxybutanoyl-[acyl-carrier protein] <=> But-2-enoyl-[acyl-carrier protein] + H2O (R04428, EC 4.2.1.59). Catalysed by 3-hydroxyacyl-[acyl-carrier-protein] dehydratase: fabZ (HWI77_07625).
4) But-2-enoyl-[acyl-carrier protein] => Butyryl-[acp]. Butyryl-[acp] + NAD+ <=> But-2-enoyl-[acyl-carrier protein] + NADH + H+ (R04429, EC 1.3.1.9). Catalysed by enoyl-[acyl-carrier protein] reductase I: HWI77_14305. Alternatively: Butyryl-[acp] + NADP+ <=> But-2-enoyl-[acyl-carrier protein] + NADPH + H+ (R04430, EC 1.3.1.10). Catalysed by enoyl-[acyl-carrier protein] reductase I: HWI77_14305.
5) Butyryl-[acp] + Malonyl-[acyl-carrier protein] => 3-Oxohexanoyl-[acp]. Reaction R04952.
6) 3-Oxohexanoyl-[acp] => (3R)-3-Hydroxyhexanoyl-[acyl-carrier protein]. (3R)-3-Hydroxyhexanoyl-[acyl-carrier protein] + NADP+ <=> 3-Oxohexanoyl-[acp] + NADPH + H+ (R04953, EC 1.1.1.100). Catalysed by 3-oxoacyl-[acyl-carrier protein] reductase: HWI77_06480, fabG.
7) (3R)-3-Hydroxyhexanoyl-[acyl-carrier protein] => trans-Hex-2-enoyl-[acp]. (3R)-3-Hydroxyhexanoyl-[acyl-carrier protein] <=> trans-Hex-2-enoyl-[acp] + H2O (R04954, EC 4.2.1.59). Catalysed by 3-hydroxyacyl-[acyl-carrier-protein] dehydratase: fabZ.
8) trans-Hex-2-enoyl-[acp] => Hexanoyl-[acp]. Hexanoyl-[acp] + NAD+ <=> trans-Hex-2-enoyl-[acp] + NADH + H+ (R04955, EC 1.3.1.9). Catalysed by enoyl-[acyl-carrier protein] reductase I: HWI77_14305. Alternatively: Hexanoyl-[acp] + NADP+ <=> trans-Hex-2-enoyl-[acp] + NADPH + H+ (R04956, EC 1.3.1.10). Catalysed by enoyl-[acyl-carrier protein] reductase I: HWI77_14305.
9) Hexanoyl-[acp] + Malonyl-[acyl-carrier protein] => 3-Oxooctanoyl-[acp]. Reaction R04957.
10) 3-Oxooctanoyl-[acp] => (3R)-3-Hydroxyoctanoyl-[acyl-carrier protein]. (3R)-3-Hydroxyoctanoyl-[acyl-carrier protein] + NADP+ <=> 3-Oxooctanoyl-[acp] + NADPH + H+ (R04536, EC 1.1.1.100). Catalysed by 3-oxoacyl-[acyl-carrier protein] reductase: HWI77_06480, fabG.
11) (3R)-3-Hydroxyoctanoyl-[acyl-carrier protein] => trans-Oct-2-enoyl-[acp]. (3R)-3-Hydroxyoctanoyl-[acyl-carrier protein] <=> trans-Oct-2-enoyl-[acp] + H2O (R04537, EC 4.2.1.59). Catalysed by 3-hydroxyacyl-[acyl-carrier-protein] dehydratase: fabZ.
12) trans-Oct-2-enoyl-[acp] => Octanoyl-[acp]. Octanoyl-[acp] + NAD+ <=> trans-Oct-2-enoyl-[acp] + NADH + H+ (R04958, EC 1.3.1.9). Catalysed by enoyl-[acyl-carrier protein] reductase I: HWI77_14305. Alternatively: Octanoyl-[acp] + NADP+ <=> trans-Oct-2-enoyl-[acp] + NADPH + H+ (R04959, EC 1.3.1.10). Catalysed by enoyl-[acyl-carrier protein] reductase I: HWI77_14305.
13) Octanoyl-[acp] + Malonyl-[acyl-carrier protein] => 3-Oxodecanoyl-[acp]. Reaction R04960.
14) 3-Oxodecanoyl-[acp] => (3R)-3-Hydroxydecanoyl-[acyl-carrier protein]. (3R)-3-Hydroxydecanoyl-[acyl-carrier protein] + NADP+ <=> 3-Oxodecanoyl-[acp] + NADPH (R04534, EC 1.1.1.100). Catalysed by 3-oxoacyl-[acyl-carrier protein] reductase: HWI77_06480, fabG.
15) (3R)-3-Hydroxydecanoyl-[acyl-carrier protein] => trans-Dec-2-enoyl-[acp]. (3R)-3-Hydroxydecanoyl-[acyl-carrier protein] <=> trans-Dec-2-enoyl-[acp] + H2O (R04535, EC 4.2.1.59). Catalysed by 3-hydroxyacyl-[acyl-carrier-protein] dehydratase: fabZ.
16) trans-Dec-2-enoyl-[acp] => Decanoyl-[acp]. Decanoyl-[acp] + NAD+ <=> trans-Dec-2-enoyl-[acp] + NADH + H+ (R04961, EC 1.3.1.9). Catalysed by enoyl-[acyl-carrier protein] reductase I: HWI77_14305. Alternatively: Decanoyl-[acp] + NADP+ <=> trans-Dec-2-enoyl-[acp] + NADPH + H+ (R04962, EC 1.3.1.10). Catalysed by enoyl-[acyl-carrier protein] reductase I: HWI77_14305.
17) Decanoyl-[acp] + Malonyl-[acyl-carrier protein] => 3-Oxododecanoyl-[acp]. Reaction R04963.
18) 3-Oxododecanoyl-[acp] => (3R)-3-Hydroxydodecanoyl-[acyl-carrier protein]. (3R)-3-Hydroxydodecanoyl-[acyl-carrier protein] + NADP+ <=> 3-Oxododecanoyl-[acp] + NADPH + H+ (R04964, EC 1.1.1.100). Catalysed by 3-oxoacyl-[acyl-carrier protein] reductase: HWI77_06480, fabG.
19) (3R)-3-Hydroxydodecanoyl-[acyl-carrier protein] => trans-Dodec-2-enoyl-[acp]. (3R)-3-Hydroxydodecanoyl-[acyl-carrier protein] <=> trans-Dodec-2-enoyl-[acp] + H2O (R04965, EC 4.2.1.59). Catalysed by 3-hydroxyacyl-[acyl-carrier-protein] dehydratase: fabZ.
20) trans-Dodec-2-enoyl-[acp] => Dodecanoyl-[acyl-carrier protein]. Dodecanoyl-[acyl-carrier protein] + NAD+ <=> trans-Dodec-2-enoyl-[acp] + NADH + H+ (R04724, EC 1.3.1.9). Catalysed by enoyl-[acyl-carrier protein] reductase I: HWI77_14305. Alternatively: Dodecanoyl-[acyl-carrier protein] + NADP+ <=> trans-Dodec-2-enoyl-[acp] + NADPH + H+ (R04725, EC 1.3.1.10). Catalysed by enoyl-[acyl-carrier protein] reductase I: HWI77_14305.
21) Dodecanoyl-[acyl-carrier protein] + Malonyl-[acyl-carrier protein] => 3-Oxotetradecanoyl-[acp]. Reaction R04726.
22) 3-Oxotetradecanoyl-[acp] => (3R)-3-Hydroxytetradecanoyl-[acyl-carrier protein]. (3R)-3-Hydroxytetradecanoyl-[acyl-carrier protein] + NADP+ <=> 3-Oxotetradecanoyl-[acp] + NADPH + H+ (R04566, EC 1.1.1.100). Catalysed by 3-oxoacyl-[acyl-carrier protein] reductase: HWI77_06480, fabG.
23) (3R)-3-Hydroxytetradecanoyl-[acyl-carrier protein] => trans-Tetradec-2-enoyl-[acp]. (3R)-3-Hydroxytetradecanoyl-[acyl-carrier protein] <=> trans-Tetradec-2-enoyl-[acp] + H2O (R04568, EC 4.2.1.59). Catalysed by 3-hydroxyacyl-[acyl-carrier-protein] dehydratase: fabZ.
24) trans-Tetradec-2-enoyl-[acp] => Tetradecanoyl-[acp]. Tetradecanoyl-[acp] + NAD+ <=> trans-Tetradec-2-enoyl-[acp] + NADH + H+ (R04966, EC 1.3.1.9). Catalysed by enoyl-[acyl-carrier protein] reductase I: HWI77_14305. Alternatively: Tetradecanoyl-[acp] + NADP+ <=> trans-Tetradec-2-enoyl-[acp] + NADPH + H+ (R04967, EC 1.3.1.10). Catalysed by enoyl-[acyl-carrier protein] reductase I: HWI77_14305.
25) Tetradecanoyl-[acp] + Malonyl-[acyl-carrier protein] => 3-Oxohexadecanoyl-[acp]. Reaction R04968.
26) 3-Oxohexadecanoyl-[acp] => (3R)-3-Hydroxypalmitoyl-[acyl-carrier protein]. (3R)-3-Hydroxypalmitoyl-[acyl-carrier protein] + NADP+ <=> 3-Oxohexadecanoyl-[acp] + NADPH + H+ (R04543, EC 1.1.1.100). Catalysed by 3-oxoacyl-[acyl-carrier protein] reductase: HWI77_06480, fabG.
27) (3R)-3-Hydroxypalmitoyl-[acyl-carrier protein] => trans-Hexadec-2-enoyl-[acp]. (3R)-3-Hydroxypalmitoyl-[acyl-carrier protein] <=> trans-Hexadec-2-enoyl-[acp] + H2O (R04544, EC 4.2.1.59). Catalysed by 3-hydroxyacyl-[acyl-carrier-protein] dehydratase: fabZ.
28) trans-Hexadec-2-enoyl-[acp] => Hexadecanoyl-[acp]. Hexadecanoyl-[acp] + NAD+ <=> trans-Hexadec-2-enoyl-[acp] + NADH + H+ (R04969, EC 1.3.1.9). Catalysed by enoyl-[acyl-carrier protein] reductase I: HWI77_14305. Alternatively: Hexadecanoyl-[acp] + NADP+ <=> trans-Hexadec-2-enoyl-[acp] + NADPH + H+ (R04970, EC 1.3.1.10). Catalysed by enoyl-[acyl-carrier protein] reductase I: HWI77_14305.

beta-Oxidation (module M00087, complete in this genome):
1) Palmitoyl-CoA => trans-Hexadec-2-enoyl-CoA. Palmitoyl-CoA + FAD <=> trans-Hexadec-2-enoyl-CoA + FADH2 (R01279, EC 1.3.8.7). Catalysed by acyl-CoA dehydrogenase: HWI77_16905.
2) trans-Hexadec-2-enoyl-CoA <=> (S)-3-Hydroxyhexadecanoyl-CoA. (S)-3-Hydroxyhexadecanoyl-CoA <=> trans-Hexadec-2-enoyl-CoA + H2O (R04738, EC 4.2.1.17). Catalysed by 3-hydroxyacyl-CoA dehydrogenase / enoyl-CoA hydratase / 3-hydroxybutyryl-CoA epimerase: HWI77_03150; 3-hydroxyacyl-CoA dehydrogenase / enoyl-CoA hydratase / 3-hydroxybutyryl-CoA epimerase / enoyl-CoA isomerase: fadB (HWI77_15405).
3) (S)-3-Hydroxyhexadecanoyl-CoA <=> 3-Oxopalmitoyl-CoA. (S)-3-Hydroxyhexadecanoyl-CoA + NAD+ <=> 3-Oxopalmitoyl-CoA + NADH + H+ (R04737, EC 1.1.1.35). Catalysed by 3-hydroxyacyl-CoA dehydrogenase / enoyl-CoA hydratase / 3-hydroxybutyryl-CoA epimerase: HWI77_03150; 3-hydroxyacyl-CoA dehydrogenase / enoyl-CoA hydratase / 3-hydroxybutyryl-CoA epimerase / enoyl-CoA isomerase: fadB.
4) 3-Oxopalmitoyl-CoA <=> Tetradecanoyl-CoA + Acetyl-CoA. Tetradecanoyl-CoA + Acetyl-CoA <=> CoA + 3-Oxopalmitoyl-CoA (R03991, EC 2.3.1.16). Catalysed by acetyl-CoA acyltransferase: fadA (HWI77_15410).
5) Tetradecanoyl-CoA => trans-Tetradec-2-enoyl-CoA. Tetradecanoyl-CoA + FAD <=> trans-Tetradec-2-enoyl-CoA + FADH2 (R03990, EC 1.3.8.7). Catalysed by acyl-CoA dehydrogenase: HWI77_16905.
6) trans-Tetradec-2-enoyl-CoA <=> (S)-3-Hydroxytetradecanoyl-CoA. (S)-3-Hydroxytetradecanoyl-CoA <=> trans-Tetradec-2-enoyl-CoA + H2O (R04740, EC 4.2.1.17). Catalysed by 3-hydroxyacyl-CoA dehydrogenase / enoyl-CoA hydratase / 3-hydroxybutyryl-CoA epimerase: HWI77_03150; 3-hydroxyacyl-CoA dehydrogenase / enoyl-CoA hydratase / 3-hydroxybutyryl-CoA epimerase / enoyl-CoA isomerase: fadB.
7) (S)-3-Hydroxytetradecanoyl-CoA <=> 3-Oxotetradecanoyl-CoA. (S)-3-Hydroxytetradecanoyl-CoA + NAD+ <=> 3-Oxotetradecanoyl-CoA + NADH (R04739, EC 1.1.1.35). Catalysed by 3-hydroxyacyl-CoA dehydrogenase / enoyl-CoA hydratase / 3-hydroxybutyryl-CoA epimerase: HWI77_03150; 3-hydroxyacyl-CoA dehydrogenase / enoyl-CoA hydratase / 3-hydroxybutyryl-CoA epimerase / enoyl-CoA isomerase: fadB.
8) 3-Oxotetradecanoyl-CoA <=> Lauroyl-CoA + Acetyl-CoA. Lauroyl-CoA + Acetyl-CoA <=> CoA + 3-Oxotetradecanoyl-CoA (R03858, EC 2.3.1.16). Catalysed by acetyl-CoA acyltransferase: fadA.
9) Lauroyl-CoA => 2-trans-Dodecenoyl-CoA. Lauroyl-CoA + FAD <=> 2-trans-Dodecenoyl-CoA + FADH2 (R03857, EC 1.3.8.7). Catalysed by acyl-CoA dehydrogenase: HWI77_16905.
10) 2-trans-Dodecenoyl-CoA <=> (S)-3-Hydroxydodecanoyl-CoA. (S)-3-Hydroxydodecanoyl-CoA <=> 2-trans-Dodecenoyl-CoA + H2O (R04170, EC 4.2.1.17). Catalysed by 3-hydroxyacyl-CoA dehydrogenase / enoyl-CoA hydratase / 3-hydroxybutyryl-CoA epimerase: HWI77_03150; 3-hydroxyacyl-CoA dehydrogenase / enoyl-CoA hydratase / 3-hydroxybutyryl-CoA epimerase / enoyl-CoA isomerase: fadB.
11) (S)-3-Hydroxydodecanoyl-CoA <=> 3-Oxododecanoyl-CoA. (S)-3-Hydroxydodecanoyl-CoA + NAD+ <=> 3-Oxododecanoyl-CoA + NADH + H+ (R04741, EC 1.1.1.35). Catalysed by 3-hydroxyacyl-CoA dehydrogenase / enoyl-CoA hydratase / 3-hydroxybutyryl-CoA epimerase: HWI77_03150; 3-hydroxyacyl-CoA dehydrogenase / enoyl-CoA hydratase / 3-hydroxybutyryl-CoA epimerase / enoyl-CoA isomerase: fadB.
12) 3-Oxododecanoyl-CoA <=> Decanoyl-CoA + Acetyl-CoA. Decanoyl-CoA + Acetyl-CoA <=> CoA + 3-Oxododecanoyl-CoA (R04742, EC 2.3.1.16). Catalysed by acetyl-CoA acyltransferase: fadA.
13) Decanoyl-CoA => trans-Dec-2-enoyl-CoA. Decanoyl-CoA + FAD <=> trans-Dec-2-enoyl-CoA + FADH2 (R04754, EC 1.3.8.7). Catalysed by acyl-CoA dehydrogenase: HWI77_16905.
14) trans-Dec-2-enoyl-CoA <=> (S)-Hydroxydecanoyl-CoA. (S)-Hydroxydecanoyl-CoA <=> trans-Dec-2-enoyl-CoA + H2O (R04744, EC 4.2.1.17). Catalysed by 3-hydroxyacyl-CoA dehydrogenase / enoyl-CoA hydratase / 3-hydroxybutyryl-CoA epimerase: HWI77_03150; 3-hydroxyacyl-CoA dehydrogenase / enoyl-CoA hydratase / 3-hydroxybutyryl-CoA epimerase / enoyl-CoA isomerase: fadB.
15) (S)-Hydroxydecanoyl-CoA <=> 3-Oxodecanoyl-CoA. Reaction R04743.
16) 3-Oxodecanoyl-CoA <=> Octanoyl-CoA + Acetyl-CoA. Octanoyl-CoA + Acetyl-CoA <=> CoA + 3-Oxodecanoyl-CoA (R03778, EC 2.3.1.16). Catalysed by acetyl-CoA acyltransferase: fadA.
17) Octanoyl-CoA => trans-Oct-2-enoyl-CoA. Octanoyl-CoA + FAD <=> trans-Oct-2-enoyl-CoA + FADH2 (R03777, EC 1.3.8.7). Catalysed by acyl-CoA dehydrogenase: HWI77_16905.
18) trans-Oct-2-enoyl-CoA <=> (S)-3-Hydroxyoctanoyl-CoA. (S)-3-Hydroxyoctanoyl-CoA <=> trans-Oct-2-enoyl-CoA + H2O (R04746, EC 4.2.1.17). Catalysed by 3-hydroxyacyl-CoA dehydrogenase / enoyl-CoA hydratase / 3-hydroxybutyryl-CoA epimerase: HWI77_03150; 3-hydroxyacyl-CoA dehydrogenase / enoyl-CoA hydratase / 3-hydroxybutyryl-CoA epimerase / enoyl-CoA isomerase: fadB.
19) (S)-3-Hydroxyoctanoyl-CoA <=> 3-Oxooctanoyl-CoA. (S)-3-Hydroxyoctanoyl-CoA + NAD+ <=> 3-Oxooctanoyl-CoA + NADH + H+ (R04745, EC 1.1.1.35). Catalysed by 3-hydroxyacyl-CoA dehydrogenase / enoyl-CoA hydratase / 3-hydroxybutyryl-CoA epimerase: HWI77_03150; 3-hydroxyacyl-CoA dehydrogenase / enoyl-CoA hydratase / 3-hydroxybutyryl-CoA epimerase / enoyl-CoA isomerase: fadB.
20) 3-Oxooctanoyl-CoA <=> Hexanoyl-CoA + Acetyl-CoA. Hexanoyl-CoA + Acetyl-CoA <=> CoA + 3-Oxooctanoyl-CoA (R04747, EC 2.3.1.16). Catalysed by acetyl-CoA acyltransferase: fadA.
21) Hexanoyl-CoA => trans-Hex-2-enoyl-CoA. Hexanoyl-CoA + FAD <=> trans-Hex-2-enoyl-CoA + FADH2 (R04751, EC 1.3.8.7). Catalysed by acyl-CoA dehydrogenase: HWI77_16905.
22) trans-Hex-2-enoyl-CoA <=> (S)-Hydroxyhexanoyl-CoA. (S)-Hydroxyhexanoyl-CoA <=> trans-Hex-2-enoyl-CoA + H2O (R04749, EC 4.2.1.17). Catalysed by 3-hydroxyacyl-CoA dehydrogenase / enoyl-CoA hydratase / 3-hydroxybutyryl-CoA epimerase: HWI77_03150; 3-hydroxyacyl-CoA dehydrogenase / enoyl-CoA hydratase / 3-hydroxybutyryl-CoA epimerase / enoyl-CoA isomerase: fadB.
23) (S)-Hydroxyhexanoyl-CoA <=> 3-Oxohexanoyl-CoA. (S)-Hydroxyhexanoyl-CoA + NAD+ <=> 3-Oxohexanoyl-CoA + NADH + H+ (R04748, EC 1.1.1.35). Catalysed by 3-hydroxyacyl-CoA dehydrogenase / enoyl-CoA hydratase / 3-hydroxybutyryl-CoA epimerase: HWI77_03150; 3-hydroxyacyl-CoA dehydrogenase / enoyl-CoA hydratase / 3-hydroxybutyryl-CoA epimerase / enoyl-CoA isomerase: fadB.
24) 3-Oxohexanoyl-CoA <=> Butanoyl-CoA + Acetyl-CoA. Acetyl-CoA + Butanoyl-CoA <=> CoA + 3-Oxohexanoyl-CoA (R01177, EC 2.3.1.16, 2.3.1.9). Catalysed by acetyl-CoA C-acetyltransferase: HWI77_03155, HWI77_03215, HWI77_06475, HWI77_08095; acetyl-CoA acyltransferase: fadA.
25) Butanoyl-CoA <=> Crotonoyl-CoA. Butanoyl-CoA + FAD <=> FADH2 + Crotonoyl-CoA (R01175, EC 1.3.8.7). Catalysed by acyl-CoA dehydrogenase: HWI77_16905.
26) Crotonoyl-CoA <=> (S)-3-Hydroxybutanoyl-CoA. (S)-3-Hydroxybutanoyl-CoA <=> Crotonoyl-CoA + H2O (R03026, EC 4.2.1.17). Catalysed by 3-hydroxyacyl-CoA dehydrogenase / enoyl-CoA hydratase / 3-hydroxybutyryl-CoA epimerase: HWI77_03150; 3-hydroxyacyl-CoA dehydrogenase / enoyl-CoA hydratase / 3-hydroxybutyryl-CoA epimerase / enoyl-CoA isomerase: fadB.
27) (S)-3-Hydroxybutanoyl-CoA <=> Acetoacetyl-CoA. (S)-3-Hydroxybutanoyl-CoA + NAD+ <=> Acetoacetyl-CoA + NADH + H+ (R01975, EC 1.1.1.35). Catalysed by 3-hydroxyacyl-CoA dehydrogenase / enoyl-CoA hydratase / 3-hydroxybutyryl-CoA epimerase: HWI77_03150; 3-hydroxyacyl-CoA dehydrogenase / enoyl-CoA hydratase / 3-hydroxybutyryl-CoA epimerase / enoyl-CoA isomerase: fadB.
28) Acetoacetyl-CoA <=> Acetyl-CoA. 2 Acetyl-CoA <=> CoA + Acetoacetyl-CoA (R00238, EC 2.3.1.16, 2.3.1.9). Catalysed by acetyl-CoA C-acetyltransferase: HWI77_03155, HWI77_03215, HWI77_06475, HWI77_08095; acetyl-CoA acyltransferase: fadA.

Further reactions:
Acetyl-CoA => Malonyl-CoA. ATP + Acetyl-CoA + HCO3- <=> ADP + Orthophosphate + Malonyl-CoA (R00742, EC 6.4.1.2). Catalysed by acetyl-CoA carboxylase, biotin carboxylase subunit: accC (HWI77_07395); acetyl-CoA carboxylase carboxyl transferase subunit beta: HWI77_03070; acetyl-CoA carboxylase biotin carboxyl carrier protein: accB (HWI77_07400); acetyl-CoA/propionyl-CoA/long-chain acyl-CoA carboxylase, biotin carboxylase, biotin carboxyl carrier protein: HWI77_09685.
Malonyl-CoA => Malonyl-[acyl-carrier protein]. Malonyl-CoA + Acyl-carrier protein <=> CoA + Malonyl-[acyl-carrier protein] (R01626, EC 2.3.1.39). Catalysed by [acyl-carrier-protein] S-malonyltransferase: fabD (HWI77_12950).
Hexadecanoic acid => Palmitoyl-CoA. ATP + Hexadecanoic acid + CoA <=> AMP + Palmitoyl-CoA + Diphosphate (R01280, EC 6.2.1.3). Catalysed by long-chain-fatty-acid---CoA ligase: HWI77_15870.
3-Oxostearoyl-[acp] => (3R)-3-Hydroxyoctadecanoyl-[acyl-carrier protein]. 3-Oxostearoyl-[acp] + NADPH + H+ <=> (3R)-3-Hydroxyoctadecanoyl-[acyl-carrier protein] + NADP+ (R07763, EC 1.1.1.100). Catalysed by 3-oxoacyl-[acyl-carrier protein] reductase: HWI77_06480, fabG.
(3R)-3-Hydroxyoctadecanoyl-[acyl-carrier protein] => (2E)-Octadecenoyl-[acp]. (3R)-3-Hydroxyoctadecanoyl-[acyl-carrier protein] <=> (2E)-Octadecenoyl-[acp] + H2O (R07764, EC 2.3.1.-, 4.2.1.-). Catalysed by 3-hydroxyacyl-[acyl-carrier-protein] dehydratase: fabZ.
(2E)-Octadecenoyl-[acp] => Octadecanoyl-[acyl-carrier protein]. (2E)-Octadecenoyl-[acp] + NADH + H+ <=> Octadecanoyl-[acyl-carrier protein] + NAD+ (R07765, EC 1.3.1.9). Catalysed by enoyl-[acyl-carrier protein] reductase I: HWI77_14305.

Modules complete in this genome:
beta-Oxidation, acyl-CoA synthesis (M00086)
Fatty acid biosynthesis, elongation (M00083)
beta-Oxidation (M00087)
